lane122s000516_shovill (franciscozorrilla/soil_auxo): Alanine and Aspartate Metabolism
Organism: an organism or community that the file does not name
6 reactions and 7 genes.
The model file names no subsystems; reactions are grouped by the subsystem or pathway that their identifiers have in BiGG, VMH, KEGG or MetaCyc, so a group may be only a fragment of its pathway.

1. Alanine racemase, EC 5.1.1.1
   L-Alanine <=> D-Alanine  (cytosol)
   Genes: contig00009_13

2. Aspartate racemase, EC 5.1.1.13
   D-Aspartate <=> L-Aspartate  (cytosol)
   Genes: contig00006_43

3. Asparagine synthase (glutamine-hydrolysing), EC 6.3.5.4
   L-Aspartate + ATP + L-Glutamine + H2O => AMP + L-Asparagine + L-Glutamate + H+ + Diphosphate  (cytosol)
   Genes: contig00003_388 or contig00010_34

4. Aspartate transaminase, EC 2.6.1.1
   2-Oxoglutarate + L-Aspartate <=> L-Glutamate + Oxaloacetate  (cytosol)
   Genes: contig00001_78 or contig00009_34

5. E L-alanine-alpha-keto acid aminotransferase, EC 2.6.1.12
   L-Alanine + Oxaloacetate <=> L-Aspartate + Pyruvate  (cytosol)
   Genes: contig00009_34

6. L-aspartate oxidase, EC 1.4.3.16, 1.4.3.2
   L-Aspartate + H2O + O2 => Hydrogen peroxide + Ammonium + Oxaloacetate  (cytosol)
   Genes: contig00005_86